One subsystem of ecModel_batch (SysBioChalmers/EnzymeConstrained_humanModels), a genome-scale metabolic model of Homo sapiens: 111 reactions and 16 genes.

reaction | equation | compartment | EC | gene rule | PMID
(arm) | folate + NADPH → pmet_HMR_4656 | mitochondria | - | DHFR2 or DHFR | -
(No1) | 5.4466e-06 prot_Q86XF0 [extracellular] + pmet_HMR_4656 [mitochondria] → dihydrofolate [mitochondria] + NADP+ [mitochondria] | several | - | DHFR2 | -
(arm) | dihydrofolate + H+ + NADPH → pmet_HMR_4335 | mitochondria | - | DHFR2 or DHFR | -
(No1) | 5.4466e-06 prot_Q86XF0 [extracellular] + pmet_HMR_4335 [mitochondria] → NADP+ [mitochondria] + THF [mitochondria] | several | - | DHFR2 | -
(arm) | ATP + formate + THF → pmet_HMR_4340 | mitochondria | - | MTHFD2 or MTHFD1L or MTHFD2L | -
(No1) | pmet_HMR_4340 [mitochondria] + 2.073e-06 prot_P13995 [extracellular] → 10-formyl-THF [mitochondria] + ADP [mitochondria] + Pi [mitochondria] | several | - | MTHFD2 | -
(arm) | 10-formyl-THF + H+ → pmet_HMR_4505 | mitochondria | - | MTHFD2 or MTHFD1L or MTHFD2L | -
(No1) | 2.073e-06 prot_P13995 [extracellular] + pmet_HMR_4505 [mitochondria] → 5,10-methenyl-THF [mitochondria] + H2O [mitochondria] | several | - | MTHFD2 | -
(arm) | 5,10-methenyl-THF + NADH → pmet_HMR_4440 | mitochondria | - | MTHFD2 or MTHFD2L | -
(No1) | 2.073e-06 prot_P13995 [extracellular] + pmet_HMR_4440 [mitochondria] → 5,10-methylene-THF [mitochondria] + NAD+ [mitochondria] | several | - | MTHFD2 | -
(reversible) (arm) | 5,10-methylene-THF + NAD+ → pmet_HMR_4440_REV | mitochondria | - | MTHFD2 or MTHFD2L | -
(reversible) (No1) | 2.073e-06 prot_P13995 [extracellular] + pmet_HMR_4440_REV [mitochondria] → 5,10-methenyl-THF [mitochondria] + NADH [mitochondria] | several | - | MTHFD2 | -
(arm) | 5,10-methenyl-THF + NADPH → pmet_HMR_4444 | mitochondria | - | MTHFD2 or MTHFD1 or MTHFD1L | -
(No1) | 2.073e-06 prot_P13995 [extracellular] + pmet_HMR_4444 [mitochondria] → 5,10-methylene-THF [mitochondria] + NADP+ [mitochondria] | several | - | MTHFD2 | -
(reversible) (arm) | 5,10-methylene-THF + NADP+ → pmet_HMR_4444_REV | mitochondria | - | MTHFD2 or MTHFD1 or MTHFD1L | -
(reversible) (No1) | 2.073e-06 prot_P13995 [extracellular] + pmet_HMR_4444_REV [mitochondria] → 5,10-methenyl-THF [mitochondria] + NADPH [mitochondria] | several | - | MTHFD2 | -
(No1) | 5,10-methenyl-THF [mitochondria] + H2O [mitochondria] + 3.0899e-07 prot_P09622 [extracellular] + 3.0899e-07 prot_P23378 [extracellular] + 3.0899e-07 prot_P23434 [extracellular] + 3.0899e-07 prot_P48728 [extracellular] → 5-formyl-THF [mitochondria] + H+ [mitochondria] | several | - | DLD and GCSH and AMT and GLDC | -
(No1) | 5-formyl-THF [mitochondria] + ATP [mitochondria] + 0.00027778 prot_P49914 [extracellular] → 5,10-methenyl-THF [mitochondria] + ADP [mitochondria] + Pi [mitochondria] | several | - | MTHFS | -
(reversible) (arm) | 5,10-methenyl-THF + H2O → pmet_HMR_4505_REV | mitochondria | - | MTHFD2 or MTHFD1L or MTHFD2L | -
(reversible) (No1) | 2.073e-06 prot_P13995 [extracellular] + pmet_HMR_4505_REV [mitochondria] → 10-formyl-THF [mitochondria] + H+ [mitochondria] | several | - | MTHFD2 | -
(No1) | 10-formyl-THF [mitochondria] + 4 ATP [mitochondria] + 4 glutamate [mitochondria] + 0.00023742 prot_Q05932 [extracellular] → 10-formyl-THF-glu(5) [mitochondria] + 4 ADP [mitochondria] + 4 H+ [mitochondria] + 4 Pi [mitochondria] | several | - | FPGS | -
(No1) | 10-formyl-THF-glu(5) [mitochondria] + ATP [mitochondria] + glutamate [mitochondria] + 0.00023742 prot_Q05932 [extracellular] → 10-formyl-THF-glu(6) [mitochondria] + ADP [mitochondria] + H+ [mitochondria] + Pi [mitochondria] | several | - | FPGS | -
(No1) | 10-formyl-THF-glu(6) [mitochondria] + ATP [mitochondria] + glutamate [mitochondria] + 0.00023742 prot_Q05932 [extracellular] → 10-formyl-THF-glu(7) [mitochondria] + ADP [mitochondria] + H+ [mitochondria] + Pi [mitochondria] | several | - | FPGS | -
(reversible) (No2) | 1.7361e-05 prot_Q6UB35 [extracellular] + pmet_HMR_4505_REV [mitochondria] → 10-formyl-THF [mitochondria] + H+ [mitochondria] | several | - | MTHFD1L | -
(reversible) (No3) | 2.073e-06 prot_Q9H903 [extracellular] + pmet_HMR_4505_REV [mitochondria] → 10-formyl-THF [mitochondria] + H+ [mitochondria] | several | - | MTHFD2L | -
(reversible) (No2) | 2.7778e-05 prot_P11586 [extracellular] + pmet_HMR_4444_REV [mitochondria] → 5,10-methenyl-THF [mitochondria] + NADPH [mitochondria] | several | - | MTHFD1 | -
(reversible) (No3) | 1.7361e-05 prot_Q6UB35 [extracellular] + pmet_HMR_4444_REV [mitochondria] → 5,10-methenyl-THF [mitochondria] + NADPH [mitochondria] | several | - | MTHFD1L | -
(No2) | 2.073e-06 prot_P11586 [extracellular] + pmet_HMR_4444 [mitochondria] → 5,10-methylene-THF [mitochondria] + NADP+ [mitochondria] | several | - | MTHFD1 | -
(No3) | 1.7361e-05 prot_Q6UB35 [extracellular] + pmet_HMR_4444 [mitochondria] → 5,10-methylene-THF [mitochondria] + NADP+ [mitochondria] | several | - | MTHFD1L | -
(reversible) (No2) | 2.073e-06 prot_Q9H903 [extracellular] + pmet_HMR_4440_REV [mitochondria] → 5,10-methenyl-THF [mitochondria] + NADH [mitochondria] | several | - | MTHFD2L | -
(No2) | 2.073e-06 prot_Q9H903 [extracellular] + pmet_HMR_4440 [mitochondria] → 5,10-methylene-THF [mitochondria] + NAD+ [mitochondria] | several | - | MTHFD2L | -
(No2) | 1.7361e-05 prot_Q6UB35 [extracellular] + pmet_HMR_4505 [mitochondria] → 5,10-methenyl-THF [mitochondria] + H2O [mitochondria] | several | - | MTHFD1L | -
(No3) | 2.073e-06 prot_Q9H903 [extracellular] + pmet_HMR_4505 [mitochondria] → 5,10-methenyl-THF [mitochondria] + H2O [mitochondria] | several | - | MTHFD2L | -
(No2) | pmet_HMR_4340 [mitochondria] + 4.5687e-05 prot_Q6UB35 [extracellular] → 10-formyl-THF [mitochondria] + ADP [mitochondria] + Pi [mitochondria] | several | - | MTHFD1L | -
(No3) | pmet_HMR_4340 [mitochondria] + 2.073e-06 prot_Q9H903 [extracellular] → 10-formyl-THF [mitochondria] + ADP [mitochondria] + Pi [mitochondria] | several | - | MTHFD2L | -
(No1) | 4 ATP [mitochondria] + 4 glutamate [mitochondria] + THF [mitochondria] + 0.00023742 prot_Q05932 [extracellular] → 4 ADP [mitochondria] + 4 H+ [mitochondria] + pentaglutamyl-folate(THF) [mitochondria] + 4 Pi [mitochondria] | several | - | FPGS | -
(No1) | ATP [mitochondria] + glutamate [mitochondria] + pentaglutamyl-folate(THF) [mitochondria] + 0.00023742 prot_Q05932 [extracellular] → ADP [mitochondria] + H+ [mitochondria] + hexaglutamyl-folate(THF) [mitochondria] + Pi [mitochondria] | several | - | FPGS | -
(No1) | ATP [mitochondria] + glutamate [mitochondria] + hexaglutamyl-folate(THF) [mitochondria] + 0.00023742 prot_Q05932 [extracellular] → ADP [mitochondria] + H+ [mitochondria] + heptaglutamyl-folate(THF) [mitochondria] + Pi [mitochondria] | several | - | FPGS | -
(No1) | glycine [mitochondria] + NAD+ [mitochondria] + THF [mitochondria] + 4.8393e-07 prot_P09622 [extracellular] + 4.8393e-07 prot_P23378 [extracellular] + 4.8393e-07 prot_P23434 [extracellular] + 4.8393e-07 prot_P48728 [extracellular] → 5,10-methylene-THF [mitochondria] + CO2 [mitochondria] + H+ [mitochondria] + NADH [mitochondria] + NH3 [mitochondria] | several | - | DLD and GCSH and AMT and GLDC | -
(reversible) (arm) | NADP+ + THF → pmet_HMR_4335_REV | mitochondria | - | DHFR2 or DHFR | -
(reversible) (No1) | 5.4466e-06 prot_Q86XF0 [extracellular] + pmet_HMR_4335_REV [mitochondria] → dihydrofolate [mitochondria] + H+ [mitochondria] + NADPH [mitochondria] | several | - | DHFR2 | -
(No1) | 4 ATP [mitochondria] + dihydrofolate [mitochondria] + 4 glutamate [mitochondria] + 0.00023742 prot_Q05932 [extracellular] → 4 ADP [mitochondria] + 4 H+ [mitochondria] + pentaglutamyl-folate(DHF) [mitochondria] + 4 Pi [mitochondria] | several | - | FPGS | -
(No1) | ATP [mitochondria] + glutamate [mitochondria] + pentaglutamyl-folate(DHF) [mitochondria] + 0.00023742 prot_Q05932 [extracellular] → ADP [mitochondria] + H+ [mitochondria] + hexaglutamyl-folate(DHF) [mitochondria] + Pi [mitochondria] | several | - | FPGS | -
(No1) | ATP [mitochondria] + glutamate [mitochondria] + hexaglutamyl-folate(DHF) [mitochondria] + 0.00023742 prot_Q05932 [extracellular] → ADP [mitochondria] + H+ [mitochondria] + heptaglutamyl-folate(DHF) [mitochondria] + Pi [mitochondria] | several | - | FPGS | -
(reversible) (No2) | 5.4466e-06 prot_P00374 [extracellular] + pmet_HMR_4335_REV [mitochondria] → dihydrofolate [mitochondria] + H+ [mitochondria] + NADPH [mitochondria] | several | - | DHFR | -
(No2) | 5.4466e-06 prot_P00374 [extracellular] + pmet_HMR_4335 [mitochondria] → NADP+ [mitochondria] + THF [mitochondria] | several | - | DHFR | -
(No2) | 5.4466e-06 prot_P00374 [extracellular] + pmet_HMR_4656 [mitochondria] → dihydrofolate [mitochondria] + NADP+ [mitochondria] | several | - | DHFR | -
(No1) | 10-formyl-THF-glu(7) + H2O + 5.763e-06 prot_Q92820 → 10-formyl-THF-glu(6) + glutamate | extracellular | - | GGH | -
(No1) | 10-formyl-THF-glu(6) + H2O + 5.763e-06 prot_Q92820 → 10-formyl-THF-glu(5) + glutamate | extracellular | - | GGH | -
(No1) | 10-formyl-THF-glu(5) + 4 H2O + 5.763e-06 prot_Q92820 → 10-formyl-THF + 4 glutamate | extracellular | - | GGH | -
(No1) | 10-formyl-THF-glu(7) [lysosome] + H2O [lysosome] + 5.763e-06 prot_Q92820 [extracellular] → 10-formyl-THF-glu(6) [lysosome] + glutamate [lysosome] | several | - | GGH | -
(No1) | 10-formyl-THF-glu(6) [lysosome] + H2O [lysosome] + 5.763e-06 prot_Q92820 [extracellular] → 10-formyl-THF-glu(5) [lysosome] + glutamate [lysosome] | several | - | GGH | -
(No1) | 10-formyl-THF-glu(5) [lysosome] + 4 H2O [lysosome] + 5.763e-06 prot_Q92820 [extracellular] → 10-formyl-THF [lysosome] + 4 glutamate [lysosome] | several | - | GGH | -
(No1) | H2O + heptaglutamyl-folate(DHF) + 5.763e-06 prot_Q92820 → glutamate + hexaglutamyl-folate(DHF) | extracellular | - | GGH | -
(No1) | H2O + hexaglutamyl-folate(DHF) + 5.763e-06 prot_Q92820 → glutamate + pentaglutamyl-folate(DHF) | extracellular | - | GGH | -
(No1) | 4 H2O + pentaglutamyl-folate(DHF) + 5.763e-06 prot_Q92820 → dihydrofolate + 4 glutamate | extracellular | - | GGH | -
(No1) | H2O [lysosome] + heptaglutamyl-folate(DHF) [lysosome] + 5.763e-06 prot_Q92820 [extracellular] → glutamate [lysosome] + hexaglutamyl-folate(DHF) [lysosome] | several | - | GGH | -
(No1) | H2O [lysosome] + hexaglutamyl-folate(DHF) [lysosome] + 5.763e-06 prot_Q92820 [extracellular] → glutamate [lysosome] + pentaglutamyl-folate(DHF) [lysosome] | several | - | GGH | -
(No1) | 4 H2O [lysosome] + pentaglutamyl-folate(DHF) [lysosome] + 5.763e-06 prot_Q92820 [extracellular] → dihydrofolate [lysosome] + 4 glutamate [lysosome] | several | - | GGH | -
(No1) | H2O + heptaglutamyl-folate(THF) + 5.763e-06 prot_Q92820 → glutamate + hexaglutamyl-folate(THF) | extracellular | - | GGH | -
(No1) | H2O + hexaglutamyl-folate(THF) + 5.763e-06 prot_Q92820 → glutamate + pentaglutamyl-folate(THF) | extracellular | - | GGH | -
(No1) | 4 H2O + pentaglutamyl-folate(THF) + 5.763e-06 prot_Q92820 → 4 glutamate + THF | extracellular | - | GGH | -
(No1) | H2O [lysosome] + heptaglutamyl-folate(THF) [lysosome] + 5.763e-06 prot_Q92820 [extracellular] → glutamate [lysosome] + hexaglutamyl-folate(THF) [lysosome] | several | - | GGH | -
(No1) | H2O [lysosome] + hexaglutamyl-folate(THF) [lysosome] + 5.763e-06 prot_Q92820 [extracellular] → glutamate [lysosome] + pentaglutamyl-folate(THF) [lysosome] | several | - | GGH | -
(No1) | 4 H2O [lysosome] + pentaglutamyl-folate(THF) [lysosome] + 5.763e-06 prot_Q92820 [extracellular] → 4 glutamate [lysosome] + THF [lysosome] | several | - | GGH | -
(No1) | 5-formyl-THF [cytosol] + ATP [cytosol] + 0.00027778 prot_P49914 [extracellular] → 5,10-methenyl-THF [cytosol] + ADP [cytosol] + Pi [cytosol] | several | - | MTHFS | -
(No1) | 5,10-methenyl-THF [cytosol] + NADPH [cytosol] + 2.073e-06 prot_P11586 [extracellular] → 5,10-methylene-THF [cytosol] + NADP+ [cytosol] | several | - | MTHFD1 | -
(No1) | 5,10-methylene-THF [cytosol] + 2 H+ [cytosol] + NADPH [cytosol] + 1.7361e-06 prot_P42898 [extracellular] → 5-methyl-THF [cytosol] + NADP+ [cytosol] | several | - | MTHFR | -
(No1) | 5,10-methylene-THF [cytosol] + 2 H+ [cytosol] + NADH [cytosol] + 1.7361e-06 prot_P42898 [extracellular] → 5-methyl-THF [cytosol] + NAD+ [cytosol] | several | - | MTHFR | -
(reversible) (No1) | 5,10-methylene-THF [cytosol] + NADP+ [cytosol] + 2.7778e-05 prot_P11586 [extracellular] → 5,10-methenyl-THF [cytosol] + NADPH [cytosol] | several | - | MTHFD1 | -
(No1) | 5,10-methenyl-THF [cytosol] + NADH [cytosol] + 2.073e-06 prot_P11586 [extracellular] → 5,10-methylene-THF [cytosol] + NAD+ [cytosol] | several | - | MTHFD1 | -
(reversible) (No1) | 5,10-methylene-THF [cytosol] + NAD+ [cytosol] + 2.0425e-06 prot_P11586 [extracellular] → 5,10-methenyl-THF [cytosol] + NADH [cytosol] | several | - | MTHFD1 | -
(reversible) (No1) | 5,10-methenyl-THF [cytosol] + H2O [cytosol] + 2.073e-06 prot_P11586 [extracellular] → 10-formyl-THF [cytosol] + H+ [cytosol] | several | - | MTHFD1 | -
(No1) | 10-formyl-THF [cytosol] + H+ [cytosol] + 2.073e-06 prot_P11586 [extracellular] → 5,10-methenyl-THF [cytosol] + H2O [cytosol] | several | - | MTHFD1 | -
(No1) | 10-formyl-THF [cytosol] + 4 ATP [cytosol] + 4 glutamate [cytosol] + 0.00023742 prot_Q05932 [extracellular] → 10-formyl-THF-glu(5) [cytosol] + 4 ADP [cytosol] + 4 H+ [cytosol] + 4 Pi [cytosol] | several | - | FPGS | -
(No1) | 10-formyl-THF-glu(5) [cytosol] + ATP [cytosol] + glutamate [cytosol] + 0.00023742 prot_Q05932 [extracellular] → 10-formyl-THF-glu(6) [cytosol] + ADP [cytosol] + H+ [cytosol] + Pi [cytosol] | several | - | FPGS | -
(No1) | 10-formyl-THF-glu(6) [cytosol] + ATP [cytosol] + glutamate [cytosol] + 0.00023742 prot_Q05932 [extracellular] → 10-formyl-THF-glu(7) [cytosol] + ADP [cytosol] + H+ [cytosol] + Pi [cytosol] | several | - | FPGS | -
(No1) | 10-formyl-THF [cytosol] + H2O [cytosol] + NADP+ [cytosol] + 0.00027778 prot_O75891 [extracellular] → CO2 [cytosol] + H+ [cytosol] + NADPH [cytosol] + THF [cytosol] | several | - | ALDH1L1 | -
(No1) | ATP [cytosol] + formate [cytosol] + THF [cytosol] + 4.5687e-05 prot_P11586 [extracellular] → 10-formyl-THF [cytosol] + ADP [cytosol] + Pi [cytosol] | several | - | MTHFD1 | -
(No1) | 4 ATP [cytosol] + 4 glutamate [cytosol] + THF [cytosol] + 0.00023742 prot_Q05932 [extracellular] → 4 ADP [cytosol] + 4 H+ [cytosol] + pentaglutamyl-folate(THF) [cytosol] + 4 Pi [cytosol] | several | - | FPGS | -
(No1) | ATP [cytosol] + glutamate [cytosol] + pentaglutamyl-folate(THF) [cytosol] + 0.00023742 prot_Q05932 [extracellular] → ADP [cytosol] + H+ [cytosol] + hexaglutamyl-folate(THF) [cytosol] + Pi [cytosol] | several | - | FPGS | -
(No1) | ATP [cytosol] + glutamate [cytosol] + hexaglutamyl-folate(THF) [cytosol] + 0.00023742 prot_Q05932 [extracellular] → ADP [cytosol] + H+ [cytosol] + heptaglutamyl-folate(THF) [cytosol] + Pi [cytosol] | several | - | FPGS | -
(reversible) (arm) | NAD+ + THF → pmet_HMR_4332_REV | cytosol | - | DHFR2 or DHFR | -
(reversible) (No1) | 5.4466e-06 prot_Q86XF0 [extracellular] + pmet_HMR_4332_REV [cytosol] → dihydrofolate [cytosol] + H+ [cytosol] + NADH [cytosol] | several | - | DHFR2 | -
(arm) | dihydrofolate + H+ + NADH → pmet_HMR_4332 | cytosol | - | DHFR2 or DHFR | -
(No1) | pmet_HMR_4332 [cytosol] + 5.4466e-06 prot_Q86XF0 [extracellular] → NAD+ [cytosol] + THF [cytosol] | several | - | DHFR2 | -
(reversible) (arm) | NADP+ + THF → pmet_HMR_4333_REV | cytosol | - | DHFR2 or DHFR | -
(reversible) (No1) | 5.4466e-06 prot_Q86XF0 [extracellular] + pmet_HMR_4333_REV [cytosol] → dihydrofolate [cytosol] + H+ [cytosol] + NADPH [cytosol] | several | - | DHFR2 | -
(arm) | dihydrofolate + H+ + NADPH → pmet_HMR_4333 | cytosol | - | DHFR2 or DHFR | -
(No1) | 5.4466e-06 prot_Q86XF0 [extracellular] + pmet_HMR_4333 [cytosol] → NADP+ [cytosol] + THF [cytosol] | several | - | DHFR2 | -
(No2) | 5.4466e-06 prot_P00374 [extracellular] + pmet_HMR_4333 [cytosol] → NADP+ [cytosol] + THF [cytosol] | several | - | DHFR | -
(No1) | 4 ATP [cytosol] + dihydrofolate [cytosol] + 4 glutamate [cytosol] + 0.00023742 prot_Q05932 [extracellular] → 4 ADP [cytosol] + 4 H+ [cytosol] + pentaglutamyl-folate(DHF) [cytosol] + 4 Pi [cytosol] | several | - | FPGS | -
(No1) | ATP [cytosol] + glutamate [cytosol] + pentaglutamyl-folate(DHF) [cytosol] + 0.00023742 prot_Q05932 [extracellular] → ADP [cytosol] + H+ [cytosol] + hexaglutamyl-folate(DHF) [cytosol] + Pi [cytosol] | several | - | FPGS | -
(No1) | ATP [cytosol] + glutamate [cytosol] + hexaglutamyl-folate(DHF) [cytosol] + 0.00023742 prot_Q05932 [extracellular] → ADP [cytosol] + H+ [cytosol] + heptaglutamyl-folate(DHF) [cytosol] + Pi [cytosol] | several | - | FPGS | -
(reversible) (arm) | dihydrofolate + NAD+ → pmet_HMR_4654_REV | cytosol | - | DHFR2 or DHFR | -
(reversible) (No1) | 5.4466e-06 prot_Q86XF0 [extracellular] + pmet_HMR_4654_REV [cytosol] → folate [cytosol] + NADH [cytosol] | several | - | DHFR2 | -
(arm) | folate + NADH → pmet_HMR_4654 | cytosol | - | DHFR2 or DHFR | -
(No1) | 0.0002572 prot_Q86XF0 [extracellular] + pmet_HMR_4654 [cytosol] → dihydrofolate [cytosol] + NAD+ [cytosol] | several | - | DHFR2 | -
(reversible) (arm) | dihydrofolate + NADP+ → pmet_HMR_4655_REV | cytosol | - | DHFR2 or DHFR | -
(reversible) (No1) | 5.4466e-06 prot_Q86XF0 [extracellular] + pmet_HMR_4655_REV [cytosol] → folate [cytosol] + NADPH [cytosol] | several | - | DHFR2 | -
(arm) | folate + NADPH → pmet_HMR_4655 | cytosol | - | DHFR2 or DHFR | -
(No1) | 5.4466e-06 prot_Q86XF0 [extracellular] + pmet_HMR_4655 [cytosol] → dihydrofolate [cytosol] + NADP+ [cytosol] | several | - | DHFR2 | -
(No2) | 5.4466e-06 prot_P00374 [extracellular] + pmet_HMR_4655 [cytosol] → dihydrofolate [cytosol] + NADP+ [cytosol] | several | - | DHFR | -
(reversible) (No2) | 5.4466e-06 prot_P00374 [extracellular] + pmet_HMR_4655_REV [cytosol] → folate [cytosol] + NADPH [cytosol] | several | - | DHFR | -
(No2) | 0.0002572 prot_P00374 [extracellular] + pmet_HMR_4654 [cytosol] → dihydrofolate [cytosol] + NAD+ [cytosol] | several | - | DHFR | -
(reversible) (No2) | 5.4466e-06 prot_P00374 [extracellular] + pmet_HMR_4654_REV [cytosol] → folate [cytosol] + NADH [cytosol] | several | - | DHFR | -
(reversible) (No2) | 5.4466e-06 prot_P00374 [extracellular] + pmet_HMR_4333_REV [cytosol] → dihydrofolate [cytosol] + H+ [cytosol] + NADPH [cytosol] | several | - | DHFR | -
(No2) | pmet_HMR_4332 [cytosol] + 5.4466e-06 prot_P00374 [extracellular] → NAD+ [cytosol] + THF [cytosol] | several | - | DHFR | -
(reversible) (No2) | 5.4466e-06 prot_P00374 [extracellular] + pmet_HMR_4332_REV [cytosol] → dihydrofolate [cytosol] + H+ [cytosol] + NADH [cytosol] | several | - | DHFR | -
(No1) | dihydrobiopterin [cytosol] + H+ [cytosol] + NADH [cytosol] + 9.9206e-07 prot_P09417 [extracellular] → NAD+ [cytosol] + tetrahydrobiopterin [cytosol] | several | - | QDPR | -
(reversible) (No1) | NAD+ [cytosol] + tetrahydrobiopterin [cytosol] + 1.3889e-06 prot_P09417 [extracellular] → dihydrobiopterin [cytosol] + H+ [cytosol] + NADH [cytosol] | several | - | QDPR | -

Subsystem: Folate metabolism